Organism: Saccharomyces cerevisiae S288C
Source: YMDB

Reactions of these enzymes among the pathway's metabolites:
1. PA(14:0/14:1(9Z)) + Hydrogen Ion + Cytidine triphosphate => Pyrophosphate + CDP-DG(14:0/14:1(9Z)); enzyme: Phosphatidate cytidylyltransferase (CDS1), Phosphatidate cytidylyltransferase, mitochondrial (TAM41)
2. CDP-DG(14:0/14:1(9Z)) + Glycerol 3-phosphate => PGP(16:0/16:0) + Hydrogen Ion + Cytidine monophosphate; enzyme: CDP-diacylglycerol--glycerol-3-phosphate 3-phosphatidyltransferase (PGS1)
3. PGP(16:0/16:0) + water => phosphate + PG(16:0/16:0); enzyme: Phosphatidylglycerophosphatase GEP4, mitochondrial (GEP4)
4. PG(16:0/16:0) + CDP-DG(18:0/18:0) => Cytidine monophosphate + Hydrogen Ion + CL(14:0/14:1(9Z)/18:0/18:0); enzyme: Cardiolipin synthase (CRD1)
5. CL(14:0/14:1(9Z)/18:0/18:0) => 1-MLCL(0:0/14:0/14:1(9Z)/18:0); enzyme: Cld1p (N1P9W4)
6. 2-MLCL(14:0/14:1(9Z)/18:0/0:0) => CL(14:0/14:1(9Z)/18:0/18:0); enzyme: Taz1p (N1NWI7)

Proteins:
Probable 1-acyl-sn-glycerol-3-phosphate acyltransferase (SLC1, YDL052C, P33333); Glycerol-3-phosphate O-acyltransferase 1 (GPT1, YBL011W, P32784); Glycerol-3-phosphate O-acyltransferase 2 (GPT2, YKR067W, P36148); Lysophospholipid acyltransferase (ALE1, YOR175C, Q08548); CDP-diacylglycerol--glycerol-3-phosphate 3-phosphatidyltransferase (PGS1, YCL004W, P25578); Phosphatidate cytidylyltransferase (CDS1, YBR029C, P38221); Cardiolipin synthase (CRD1, YDL142C, Q07560); Lipase 5 (TGL5, YOR081C, Q12043); Lipase 4 (TGL4, YKR089C, P36165); Phosphatidylglycerophosphatase GEP4, mitochondrial (GEP4, YHR100C, P38812); Taz1p (N1NWI7); Cld1p (N1P9W4); Mitochondrial distribution and morphology protein 35 (MDM35, YKL053C-A, O60200); Mitochondrial distribution and morphology protein 10 (MDM10, YAL010C, P18409); Maintenance of mitochondrial morphology protein 1 (MMM1, YLL006W, P41800); Mitochondrial distribution and morphology protein 34 (MDM34, YGL219C, P53083); Phosphatidate cytidylyltransferase, mitochondrial (TAM41, YGR046W, P53230); Protein UPS1, mitochondrial (UPS1, YLR193C, Q05776); Lysophosphatidic acid:oleoyl-CoA acyltransferase 1 (LOA1, YPR139C, Q06508); Mitochondrial distribution and morphology protein 12 (MDM12, YOL009C, Q92328)

Metabolites:
Coenzyme A; Glycerol 3-phosphate; Pyrophosphate; LPA(16:0/0:0); Cytidine triphosphate; Palmityl-CoA; Dihydroxyacetone phosphate; Cytidine monophosphate; NADPH; NADP; hexadec-2-enoyl-CoA; palmitoyl-CoA; hydron; water; phosphate; PA(16:0/16:1(9Z)); CL(14:0/14:1(9Z)/18:0/18:0); 1-MLCL(0:0/14:0/14:1(9Z)/18:0); 2-MLCL(14:0/14:1(9Z)/18:0/0:0); CDP-DG(14:0/14:1(9Z)); CDP-DG(18:0/18:0); PA(14:0/14:1(9Z)); PGP(16:0/16:0); PG(16:0/16:0); Glycerone phosphate

Pathway: Cardiolipin Biosynthesis CL(14:0/14:1(9Z)/18:0/18:0) (PW008597)